Glyoxylate and dicarboxylate metabolism in Prevotella melaninogenica ATCC 25845
Subsystem of Prevotella_melaninogenica_ATCC_25845_SEED_model (Waschina/gapseqEval), a genome-scale metabolic model of Prevotella melaninogenica ATCC 25845. It holds 3 reactions and 4 genes.
The model file names no subsystems; reactions are grouped by the subsystem or pathway that their identifiers have in BiGG, VMH, KEGG or MetaCyc, so a group may be only a fragment of its pathway.

- H2O + 2-Phosphoglycolate -> Phosphate + Glycolate in the cytosol_0. 2-Phosphoglycolate phosphohydrolase (EC 3.1.3.18), encoded by fig|553174.6.peg.1722 or fig|553174.6.peg.2171.
- CO2 + 2-Hydroxy-3-oxoadipate <-> 2-Oxoglutarate + Glyoxalate + H+ in the cytosol_0. 2 oxoglutarate glyoxylate succinaldehydetransferase decarboxylating (EC 2.2.1.5), encoded by fig|553174.6.peg.1037.
- H+ + Hydroxypyruvate <-> CO2 + Glycolaldehyde in the cytosol_0. hydroxypyruvate carboxy lyase glycolaldehyde forming (EC 4.1.1.40), encoded by fig|553174.6.peg.1399.